A KEGG organism pathway
Organism: Weissella ceti WS105 (Prokaryotes > Bacteria > Bacilli > Weissella)
Genes are placed on KEGG's reference pathway by orthology. The organism may not use every step.

Reactions
* D-Glucose 1-phosphate => UDP-glucose. UTP + D-Glucose 1-phosphate <=> Diphosphate + UDP-glucose (R00289, EC 2.7.7.9). Catalysed by UTP--glucose-1-phosphate uridylyltransferase: WS105_0190.
* D-Ribulose 5-phosphate <=> D-Xylulose 5-phosphate (R01529, EC 5.1.3.1). Catalysed by ribulose-phosphate 3-epimerase: WS105_0323.
* D-Ribitol 5-phosphate <=> D-Ribulose 5-phosphate. D-Ribitol 5-phosphate + NADP+ <=> D-Ribulose 5-phosphate + NADPH + H+ (R01525, EC 1.1.1.405). Catalysed by ribitol-5-phosphate 2-dehydrogenase (NADP+): WS105_0758.
* D-Ribitol 5-phosphate <=> CDP-ribitol. CTP + D-Ribitol 5-phosphate <=> Diphosphate + CDP-ribitol (R02921, EC 2.7.7.40). Catalysed by D-ribitol-5-phosphate cytidylyltransferase: ispD2 (WS105_0759).

This pathway is Pentose and glucuronate interconversions - Weissella ceti WS105.
KEGG pathway wci00040
Class: Metabolism > Carbohydrate metabolism
